Tyrosine metabolism in Lactobacillus johnsonii
Subsystem of Lactobacillus johnsonii strain UBA1153 (Tjmoutinho/Lactobacillus), a genome-scale metabolic model of Lactobacillus johnsonii. It holds 4 reactions and 4 genes.
The model file names no subsystems; reactions are grouped by the subsystem or pathway that their identifiers have in BiGG, VMH, KEGG or MetaCyc, so a group may be only a fragment of its pathway.

1. L-tyrosine carboxy-lyase (tyramine-forming) (rxn00529_c), EC 4.1.1.25, 4.1.1.28
   H+ + L-Tyrosine → CO2 + Tyramine  (cytosol)
   Genes: 33959_._344_._peg_._1122

2. 3,4-Dihydroxy-L-phenylalanine carboxy-lyase (rxn01499_c), EC 4.1.1.25, 4.1.1.28
   H+ + L-Dopa ⇌ CO2 + Dopamine  (cytosol)
   Genes: 33959_._344_._peg_._1122

3. 4-Hydroxyphenylpyruvate:oxygen oxidoreductase (decarboxylating) (rxn00033_c), EC 1.2.3.13
   O2 + 2 p-hydroxyphenylpyruvate ⇌ 2 CO2 + 2 4-Hydroxyphenylacetate  (cytosol)
   Genes: 33959_._344_._peg_._1074

4. 3,4-Dihydroxyphenylethyleneglycol:NAD+ oxidoreductase (rxn03333_c), EC 1.1.1.1
   NAD + 3,4-Dihydroxyphenylethyleneglycol ⇌ NADH + H+ + 3,4-Dihydroxymandelaldehyde  (cytosol)
   Genes: 33959_._344_._peg_._310 or 33959_._344_._peg_._41

Genes: 33959_._344_._peg_._1122, 33959_._344_._peg_._1074, 33959_._344_._peg_._310, 33959_._344_._peg_._41